Arginine biosynthesis - Aquimarina sp. AD10
KEGG pathway aqd00220
Organism: Aquimarina sp. AD10 (Prokaryotes > Bacteria > Bacteroidota > Aquimarina)
Projected from a reference pathway through KEGG orthologs, so not all of it need apply to this organism.
Only part of this genome's gene assignments is listed here.
Class: Metabolism > Amino acid metabolism

[Ornithine-ammonia cycle (module M00978, partly present)]
Step 1: Ammonia => L-Glutamine. ATP + L-Glutamate + Ammonia <=> ADP + Orthophosphate + L-Glutamine (R00253, EC 6.3.1.2). Catalysed by glutamine synthetase: D1816_23075, D1816_23080.
Step 2: L-Glutamine => Carbamoyl phosphate. 2 ATP + L-Glutamine + HCO3- + H2O <=> 2 ADP + Orthophosphate + L-Glutamate + Carbamoyl phosphate (R00575, EC 6.3.5.5). Catalysed by carbamoyl-phosphate synthase large subunit: D1816_07325; carbamoyl-phosphate synthase small subunit: D1816_22305.
Step 3: Carbamoyl phosphate => L-Citrulline. Reaction R01398.
Step 4: L-Citrulline => N-(L-Arginino)succinate. Reaction R01954.
Step 5: N-(L-Arginino)succinate => L-Arginine. N-(L-Arginino)succinate <=> Fumarate + L-Arginine (R01086, EC 4.3.2.1). Catalysed by argininosuccinate lyase: argH (D1816_00555).
Step 6: L-Arginine => CO2 + Ammonia. Reaction R13308.

[Further reactions]
  N-Acetyl-L-glutamate => N-Acetyl-L-glutamate 5-phosphate. ATP + N-Acetyl-L-glutamate <=> ADP + N-Acetyl-L-glutamate 5-phosphate (R02649, EC 2.7.2.8). Catalysed by acetylglutamate kinase: argB (D1816_00545).
  L-Glutamine => Ammonia. L-Glutamine + H2O <=> L-Glutamate + Ammonia (R00256, EC 6.3.5.5). Catalysed by carbamoyl-phosphate synthase large subunit: D1816_07325; carbamoyl-phosphate synthase small subunit: D1816_22305.
